Pathway: Biosynthesis of secondary metabolites - Aquimarina sp. TRL1
KEGG pathway aqr01110
Organism: Aquimarina sp. TRL1 (Prokaryotes > Bacteria > Bacteroidota > Aquimarina)
Genes are placed on KEGG's reference pathway by orthology. The organism may not use every step.
Only part of this genome's gene assignments is listed here.
Class: Pathway map

## Histidine biosynthesis, PRPP => histidine (module M00026, complete in this genome)
Step 1: 5-Phospho-alpha-D-ribose 1-diphosphate <=> 1-(5-Phospho-D-ribosyl)-ATP. Reaction R01071.
Step 2: 1-(5-Phospho-D-ribosyl)-ATP <=> Phosphoribosyl-AMP. 1-(5-Phospho-D-ribosyl)-ATP + H2O <=> Phosphoribosyl-AMP + Diphosphate (R04035, EC 3.6.1.31). Catalysed by phosphoribosyl-AMP cyclohydrolase / phosphoribosyl-ATP pyrophosphohydrolase: HN014_16895.
Step 3: Phosphoribosyl-AMP <=> 5-(5-Phospho-D-ribosylaminoformimino)-1-(5-phosphoribosyl)-imidazole-4-carboxamide. Phosphoribosyl-AMP + H2O <=> 5-(5-Phospho-D-ribosylaminoformimino)-1-(5-phosphoribosyl)-imidazole-4-carboxamide (R04037, EC 3.5.4.19). Catalysed by phosphoribosyl-AMP cyclohydrolase / phosphoribosyl-ATP pyrophosphohydrolase: HN014_16895.
Step 4: 5-(5-Phospho-D-ribosylaminoformimino)-1-(5-phosphoribosyl)-imidazole-4-carboxamide <=> N-(5'-Phospho-D-1'-ribulosylformimino)-5-amino-1-(5''-phospho-D-ribosyl)-4-imidazolecarboxamide (R04640, EC 5.3.1.16). Catalysed by phosphoribosylformimino-5-aminoimidazole carboxamide ribotide isomerase: hisA (HN014_16885).
Step 5: N-(5'-Phospho-D-1'-ribulosylformimino)-5-amino-1-(5''-phospho-D-ribosyl)-4-imidazolecarboxamide <=> D-erythro-1-(Imidazol-4-yl)glycerol 3-phosphate. N-(5'-Phospho-D-1'-ribulosylformimino)-5-amino-1-(5''-phospho-D-ribosyl)-4-imidazolecarboxamide + L-Glutamine <=> D-erythro-1-(Imidazol-4-yl)glycerol 3-phosphate + 1-(5'-Phosphoribosyl)-5-amino-4-imidazolecarboxamide + L-Glutamate (R04558, EC 4.3.2.10). Catalysed by imidazole glycerol-phosphate synthase subunit HisF: hisF (HN014_16890); imidazole glycerol-phosphate synthase subunit HisH: hisH (HN014_16880).
Step 6: D-erythro-1-(Imidazol-4-yl)glycerol 3-phosphate <=> 3-(Imidazol-4-yl)-2-oxopropyl phosphate. D-erythro-1-(Imidazol-4-yl)glycerol 3-phosphate <=> 3-(Imidazol-4-yl)-2-oxopropyl phosphate + H2O (R03457, EC 4.2.1.19). Catalysed by imidazoleglycerol-phosphate dehydratase / histidinol-phosphatase: hisB (HN014_16875).
Step 7: 3-(Imidazol-4-yl)-2-oxopropyl phosphate <=> L-Histidinol phosphate. L-Histidinol phosphate + 2-Oxoglutarate <=> 3-(Imidazol-4-yl)-2-oxopropyl phosphate + L-Glutamate (R03243, EC 2.6.1.9). Catalysed by histidinol-phosphate aminotransferase: hisC (HN014_16870).
Step 8: L-Histidinol phosphate <=> L-Histidinol. L-Histidinol phosphate + H2O <=> L-Histidinol + Orthophosphate (R03013, EC 3.1.3.15). Catalysed by imidazoleglycerol-phosphate dehydratase / histidinol-phosphatase: hisB.
Step 9: L-Histidinol <=> L-Histidinal. L-Histidinol + NAD+ <=> L-Histidinal + NADH + H+ (R03012, EC 1.1.1.23). Catalysed by histidinol dehydrogenase: hisD (HN014_16865).
Step 10: L-Histidinal <=> L-Histidine. L-Histidinal + H2O + NAD+ <=> L-Histidine + NADH + H+ (R01163, EC 1.1.1.23). Catalysed by histidinol dehydrogenase: hisD.

## Valine/isoleucine biosynthesis, pyruvate => valine / 2-oxobutanoate => isoleucine (module M00019, complete in this genome)
Step 1: Pyruvate <=> (S)-2-Acetolactate. (S)-2-Acetolactate + CO2 <=> 2 Pyruvate (R00226, EC 2.2.1.6). Catalysed by acetolactate synthase I/II/III large subunit: ilvB (HN014_21035); acetolactate synthase I/III small subunit: ilvN (HN014_21030).
Step 2: (S)-2-Acetolactate <=> 3-Hydroxy-3-methyl-2-oxobutanoic acid (R05071, EC 1.1.1.86). Catalysed by ketol-acid reductoisomerase: ilvC (HN014_21025).
Step 3: 3-Hydroxy-3-methyl-2-oxobutanoic acid <=> (R)-2,3-Dihydroxy-3-methylbutanoate. (R)-2,3-Dihydroxy-3-methylbutanoate + NADP+ <=> 3-Hydroxy-3-methyl-2-oxobutanoic acid + NADPH + H+ (R04440, EC 1.1.1.86). Catalysed by ketol-acid reductoisomerase: ilvC.
Alternative to steps 2-3: (S)-2-Acetolactate => (R)-2,3-Dihydroxy-3-methylbutanoate. (R)-2,3-Dihydroxy-3-methylbutanoate + NADP+ <=> (S)-2-Acetolactate + NADPH + H+ (R04439, EC 1.1.1.86). Catalysed by ketol-acid reductoisomerase: ilvC.
Step 4: (R)-2,3-Dihydroxy-3-methylbutanoate <=> 3-Methyl-2-oxobutanoic acid. (R)-2,3-Dihydroxy-3-methylbutanoate <=> 3-Methyl-2-oxobutanoic acid + H2O (R04441, EC 4.2.1.9). Catalysed by dihydroxy-acid dehydratase: ilvD (HN014_21040).
Step 5: 3-Methyl-2-oxobutanoic acid <=> L-Valine. Reaction R01214.
Step 6: New starting compound: 2-Oxobutanoate <=> (S)-2-Aceto-2-hydroxybutanoate. Pyruvate + 2-Oxobutanoate <=> (S)-2-Aceto-2-hydroxybutanoate + CO2 (R08648, EC 2.2.1.6). Catalysed by acetolactate synthase I/II/III large subunit: ilvB; acetolactate synthase I/III small subunit: ilvN.
Step 7: (S)-2-Aceto-2-hydroxybutanoate <=> (R)-3-Hydroxy-3-methyl-2-oxopentanoate (R05069, EC 1.1.1.86). Catalysed by ketol-acid reductoisomerase: ilvC.
Step 8: (R)-3-Hydroxy-3-methyl-2-oxopentanoate <=> (R)-2,3-Dihydroxy-3-methylpentanoate. (R)-2,3-Dihydroxy-3-methylpentanoate + NADP+ <=> (R)-3-Hydroxy-3-methyl-2-oxopentanoate + NADPH + H+ (R05068, EC 1.1.1.86). Catalysed by ketol-acid reductoisomerase: ilvC.
Step 9: (R)-2,3-Dihydroxy-3-methylpentanoate <=> (S)-3-Methyl-2-oxopentanoic acid. (R)-2,3-Dihydroxy-3-methylpentanoate <=> (S)-3-Methyl-2-oxopentanoic acid + H2O (R05070, EC 4.2.1.9). Catalysed by dihydroxy-acid dehydratase: ilvD.
Step 10: (S)-3-Methyl-2-oxopentanoic acid <=> L-Isoleucine. Reaction R02199.

## Heme biosynthesis, plants and bacteria, glutamate => heme (module M00121, complete in this genome)
Step 1: L-Glutamate <=> L-Glutamyl-tRNA(Glu). Reaction R05578.
Step 2: L-Glutamyl-tRNA(Glu) <=> (S)-4-Amino-5-oxopentanoate. L-Glutamyl-tRNA(Glu) + NADPH + H+ <=> (S)-4-Amino-5-oxopentanoate + tRNA(Glu) + NADP+ (R04109, EC 1.2.1.70). Catalysed by glutamyl-tRNA reductase: hemA (HN014_07820).
Step 3: (S)-4-Amino-5-oxopentanoate <=> 5-Aminolevulinate. 5-Aminolevulinate <=> (S)-4-Amino-5-oxopentanoate (R02272, EC 5.4.3.8). Catalysed by glutamate-1-semialdehyde 2,1-aminomutase: hemL (HN014_02645).
Step 4: 5-Aminolevulinate <=> Porphobilinogen. 2 5-Aminolevulinate <=> Porphobilinogen + 2 H2O (R00036, EC 4.2.1.24). Catalysed by porphobilinogen synthase: hemB (HN014_07890).
Step 5: Porphobilinogen <=> Hydroxymethylbilane. 4 Porphobilinogen + H2O <=> Hydroxymethylbilane + 4 Ammonia (R00084, EC 2.5.1.61). Catalysed by hydroxymethylbilane synthase: hemC (HN014_07825).
Step 6: Hydroxymethylbilane <=> Uroporphyrinogen III. Reaction R03165.
Step 7: Uroporphyrinogen III <=> Coproporphyrinogen III. Uroporphyrinogen III <=> Coproporphyrinogen III + 4 CO2 (R03197, EC 4.1.1.37). Catalysed by uroporphyrinogen decarboxylase: hemE (HN014_07835).
Step 8: Coproporphyrinogen III <=> Protoporphyrinogen IX. Coproporphyrinogen III + Oxygen <=> Protoporphyrinogen IX + 2 CO2 + 2 H2O (R03220, EC 1.3.3.3). Catalysed by coproporphyrinogen III oxidase: hemF (HN014_07845). Alternatively: Coproporphyrinogen III + 2 S-Adenosyl-L-methionine <=> Protoporphyrinogen IX + 2 CO2 + 2 L-Methionine + 2 5'-Deoxyadenosine (R06895, EC 1.3.98.3). Catalysed by oxygen-independent coproporphyrinogen III oxidase: hemN (HN014_05560).
Step 9: Protoporphyrinogen IX => Protoporphyrin. Reaction R03222 or R09489 or R12605.
Step 10: Protoporphyrin <=> Heme. Protoporphyrin + Fe2+ <=> Heme + 2 H+ (R00310, EC 4.98.1.1). Catalysed by protoporphyrin/coproporphyrin ferrochelatase: hemH (HN014_07805).

## Lysine biosynthesis, DAP aminotransferase pathway, aspartate => lysine (module M00527, complete in this genome)
Step 1: L-Aspartate <=> 4-Phospho-L-aspartate. ATP + L-Aspartate <=> ADP + 4-Phospho-L-aspartate (R00480, EC 2.7.2.4). Catalysed by bifunctional aspartokinase / homoserine dehydrogenase 1: thrA (HN014_10225), thrA (HN014_17120).
Step 2: 4-Phospho-L-aspartate <=> L-Aspartate 4-semialdehyde. Reaction R02291.
Step 3: L-Aspartate 4-semialdehyde <=> (2S,4S)-4-Hydroxy-2,3,4,5-tetrahydrodipicolinate. Reaction R10147.
Step 4: (2S,4S)-4-Hydroxy-2,3,4,5-tetrahydrodipicolinate <=> 2,3,4,5-Tetrahydrodipicolinate. 2,3,4,5-Tetrahydrodipicolinate + NAD+ + H2O <=> (2S,4S)-4-Hydroxy-2,3,4,5-tetrahydrodipicolinate + NADH + H+ (R04198, EC 1.17.1.8). Catalysed by 4-hydroxy-tetrahydrodipicolinate reductase: dapB (HN014_14100). Alternatively: 2,3,4,5-Tetrahydrodipicolinate + NADP+ + H2O <=> (2S,4S)-4-Hydroxy-2,3,4,5-tetrahydrodipicolinate + NADPH + H+ (R04199, EC 1.17.1.8). Catalysed by 4-hydroxy-tetrahydrodipicolinate reductase: dapB.
Step 5: 2,3,4,5-Tetrahydrodipicolinate <=> LL-2,6-Diaminoheptanedioate. Reaction R07613.
Step 6: LL-2,6-Diaminoheptanedioate <=> meso-2,6-Diaminoheptanedioate. Reaction R02735.
Step 7: meso-2,6-Diaminoheptanedioate <=> L-Lysine. meso-2,6-Diaminoheptanedioate <=> L-Lysine + CO2 (R00451, EC 4.1.1.20). Catalysed by diaminopimelate decarboxylase: lysA (HN014_12525), lysA (HN014_19350).

## Glyoxylate cycle (module M00012, complete in this genome)
Step 1: Acetyl-CoA + Oxaloacetate <=> Citrate. Reaction R00351.
Step 2: Citrate <=> cis-Aconitate. Reaction R01325.
Step 3: cis-Aconitate <=> Isocitrate. Reaction R01900.
Step 4: Isocitrate <=> Glyoxylate. Isocitrate <=> Succinate + Glyoxylate (R00479, EC 4.1.3.1). Catalysed by isocitrate/methylisocitrate lyase: aceA (HN014_11545).
Step 5: Acetyl-CoA + Glyoxylate <=> (S)-Malate. (S)-Malate + CoA <=> Acetyl-CoA + H2O + Glyoxylate (R00472, EC 2.3.3.9). Catalysed by malate synthase: aceB (HN014_11540).
Step 6: (S)-Malate <=> Oxaloacetate. (S)-Malate + NAD+ <=> Oxaloacetate + NADH + H+ (R00342, EC 1.1.1.37). Catalysed by malate dehydrogenase: mdh (HN014_11975).

## Leucine biosynthesis, 2-oxoisovalerate => 2-oxoisocaproate (module M00432, complete in this genome)
Step 1: 3-Methyl-2-oxobutanoic acid + Acetyl-CoA <=> alpha-Isopropylmalate. Reaction R01213.
Step 2: alpha-Isopropylmalate <=> (2R,3S)-3-Isopropylmalate. alpha-Isopropylmalate <=> 2-Isopropylmaleate + H2O (R03968, EC 4.2.1.33). Catalysed by 3-isopropylmalate/(R)-2-methylmalate dehydratase large subunit: leuC (HN014_20855); 3-isopropylmalate/(R)-2-methylmalate dehydratase small subunit: leuD (HN014_20860). Then: (2R,3S)-3-Isopropylmalate <=> 2-Isopropylmaleate + H2O (R04001, EC 4.2.1.33). Catalysed by 3-isopropylmalate/(R)-2-methylmalate dehydratase large subunit: leuC; 3-isopropylmalate/(R)-2-methylmalate dehydratase small subunit: leuD.
Step 3: (2R,3S)-3-Isopropylmalate => 4-Methyl-2-oxopentanoate. (2R,3S)-3-Isopropylmalate + NAD+ <=> (2S)-2-Isopropyl-3-oxosuccinate + NADH + H+ (R04426, EC 1.1.1.85). Catalysed by 3-isopropylmalate dehydrogenase: leuB (HN014_20865). Then: 4-Methyl-2-oxopentanoate + CO2 <=> (2S)-2-Isopropyl-3-oxosuccinate (R01652). Non-enzymatic.

## dTDP-L-Rha biosynthesis, Glc-1P => dTDP-L-Rha (module M00793, complete in this genome)
Step 1: D-Glucose 1-phosphate <=> dTDP-glucose. Reaction R02328.
Step 2: dTDP-glucose <=> dTDP-4-oxo-6-deoxy-D-glucose. Reaction R06513.
Step 3: dTDP-4-oxo-6-deoxy-D-glucose <=> dTDP-4-dehydro-beta-L-rhamnose (R06514, EC 5.1.3.13). Catalysed by dTDP-4-dehydrorhamnose 3,5-epimerase: rfbC (HN014_07210).
Step 4: dTDP-4-dehydro-beta-L-rhamnose <=> dTDP-L-rhamnose. dTDP-L-rhamnose + NADP+ <=> dTDP-4-dehydro-beta-L-rhamnose + NADPH + H+ (R02777, EC 1.1.1.133). Catalysed by dTDP-4-dehydrorhamnose reductase: rfbD (HN014_07220).

## Menaquinone biosynthesis, chorismate (+ polyprenyl-PP) => menaquinol (module M00116, partly present)
Step 1: Chorismate <=> Isochorismate. Reaction R01717.
Step 2: Isochorismate <=> 2-Succinyl-5-enolpyruvyl-6-hydroxy-3-cyclohexene-1-carboxylate. Isochorismate + 2-Oxoglutarate <=> 2-Succinyl-5-enolpyruvyl-6-hydroxy-3-cyclohexene-1-carboxylate + CO2 (R08165, EC 2.2.1.9). Catalysed by 2-succinyl-5-enolpyruvyl-6-hydroxy-3-cyclohexene-1-carboxylate synthase: menD (HN014_16645).
Step 3: 2-Succinyl-5-enolpyruvyl-6-hydroxy-3-cyclohexene-1-carboxylate <=> (1R,6R)-6-Hydroxy-2-succinylcyclohexa-2,4-diene-1-carboxylate. Reaction R08166.
Step 4: (1R,6R)-6-Hydroxy-2-succinylcyclohexa-2,4-diene-1-carboxylate <=> 2-Succinylbenzoate. Reaction R04031.
Step 5: 2-Succinylbenzoate <=> 2-Succinylbenzoyl-CoA. ATP + 2-Succinylbenzoate + CoA <=> AMP + Diphosphate + 2-Succinylbenzoyl-CoA (R04030, EC 6.2.1.26). Catalysed by o-succinylbenzoate---CoA ligase: HN014_18475.
Step 6: 2-Succinylbenzoyl-CoA <=> 1,4-Dihydroxy-2-naphthoyl-CoA. Reaction R07263.
Step 7: 1,4-Dihydroxy-2-naphthoyl-CoA <=> 1,4-Dihydroxy-2-naphthoate. 1,4-Dihydroxy-2-naphthoyl-CoA + H2O <=> 1,4-Dihydroxy-2-naphthoate + CoA (R07262, EC 3.1.2.28). Catalysed by 1,4-dihydroxy-2-naphthoyl-CoA hydrolase: HN014_16635.
Step 8: 1,4-Dihydroxy-2-naphthoate + all-trans-Polyprenyl diphosphate <=> Demethylmenaquinol. all-trans-Polyprenyl diphosphate + 1,4-Dihydroxy-2-naphthoate <=> Demethylmenaquinol + Diphosphate + CO2 (R10757, EC 2.5.1.74). Catalysed by 1,4-dihydroxy-2-naphthoate polyprenyltransferase: menA (HN014_18495).
Step 9: Demethylmenaquinol <=> Menaquinol. Demethylmenaquinol + S-Adenosyl-L-methionine <=> Menaquinol + S-Adenosyl-L-homocysteine (R09736, EC 2.1.1.163). Catalysed by demethylmenaquinone methyltransferase / 2-methoxy-6-polyprenyl-1,4-benzoquinol methylase: ubiE (HN014_11605).

## Threonine biosynthesis, aspartate => homoserine => threonine (module M00018, partly present)
Step 1: L-Aspartate <=> 4-Phospho-L-aspartate. Reaction R00480 (thrA), as in step 1 of module M00527.
Step 2: 4-Phospho-L-aspartate <=> L-Aspartate 4-semialdehyde. Reaction R02291.
Step 3: L-Aspartate 4-semialdehyde <=> L-Homoserine. L-Homoserine + NAD+ <=> L-Aspartate 4-semialdehyde + NADH + H+ (R01773, EC 1.1.1.3). Catalysed by bifunctional aspartokinase / homoserine dehydrogenase 1: thrA. Alternatively: L-Homoserine + NADP+ <=> L-Aspartate 4-semialdehyde + NADPH + H+ (R01775, EC 1.1.1.3). Catalysed by bifunctional aspartokinase / homoserine dehydrogenase 1: thrA.
Step 4: L-Homoserine <=> O-Phospho-L-homoserine. Reaction R01771.
Step 5: O-Phospho-L-homoserine <=> L-Threonine. O-Phospho-L-homoserine + H2O <=> L-Threonine + Orthophosphate (R01466, EC 4.2.3.1). Catalysed by threonine synthase: thrC (HN014_17110).

## Further reactions
15-cis-Phytoene <=> all-trans-Phytofluene. 15-cis-Phytoene + Acceptor <=> all-trans-Phytofluene + Reduced acceptor (R09692, EC 1.3.99.28, 1.3.99.29, 1.3.99.31). Catalysed by phytoene desaturase: crtI (HN014_20040).
all-trans-Phytofluene <=> all-trans-zeta-Carotene. all-trans-Phytofluene + Acceptor <=> all-trans-zeta-Carotene + Reduced acceptor (R04787, EC 1.3.99.28, 1.3.99.29, 1.3.99.31). Catalysed by phytoene desaturase: crtI.
all-trans-zeta-Carotene <=> all-trans-Neurosporene. all-trans-zeta-Carotene + Reduced acceptor + Oxygen <=> all-trans-Neurosporene + 2 H2O + Acceptor (R04798, EC 1.3.99.26, 1.3.99.28, 1.3.99.31). Catalysed by phytoene desaturase: crtI.
all-trans-Neurosporene <=> Lycopene. all-trans-Neurosporene + Reduced acceptor + Oxygen <=> Lycopene + Acceptor + 2 H2O (R04800, EC 1.3.99.26, 1.3.99.31). Catalysed by phytoene desaturase: crtI.
Isopentenyl diphosphate <=> Dimethylallyl diphosphate (R01123, EC 5.3.3.2). Catalysed by isopentenyl-diphosphate Delta-isomerase: idi (HN014_12300).
2-Phosphoglycolate <=> Glycolate. 2-Phosphoglycolate + H2O <=> Glycolate + Orthophosphate (R01334, EC 3.1.3.18). Catalysed by phosphoglycolate phosphatase: HN014_03035.
Glycine <=> Ammonia. Glycine + Tetrahydrofolate + NAD+ <=> 5,10-Methylenetetrahydrofolate + Ammonia + CO2 + NADH + H+ (R01221, EC 1.4.1.27). Catalysed by glycine cleavage system P protein (glycine dehydrogenase): gcvP (HN014_02285); dihydrolipoyl dehydrogenase: lpdA (HN014_17180), lpdA (HN014_21695); glycine cleavage system T protein (aminomethyltransferase): gcvT (HN014_17095); glycine cleavage system H protein: gcvH (HN014_09555).
GTP <=> 2,5-Diamino-6-(5-phospho-D-ribosylamino)pyrimidin-4(3H)-one. GTP + 4 H2O <=> Formate + 2,5-Diamino-6-(5-phospho-D-ribosylamino)pyrimidin-4(3H)-one + 2 Orthophosphate (R00425, EC 3.5.4.25). Catalysed by 3,4-dihydroxy 2-butanone 4-phosphate synthase / GTP cyclohydrolase II: ribB (HN014_20305).
2,5-Diamino-6-(5-phospho-D-ribosylamino)pyrimidin-4(3H)-one <=> 5-Amino-6-(5'-phosphoribosylamino)uracil. 2,5-Diamino-6-(5-phospho-D-ribosylamino)pyrimidin-4(3H)-one + H2O <=> 5-Amino-6-(5'-phosphoribosylamino)uracil + Ammonia (R03459, EC 3.5.4.26). Catalysed by diaminohydroxyphosphoribosylaminopyrimidine deaminase / 5-amino-6-(5-phosphoribosylamino)uracil reductase: ribD (HN014_22090).
5-Amino-6-(5'-phosphoribosylamino)uracil <=> 5-Amino-6-(5'-phospho-D-ribitylamino)uracil. 5-Amino-6-(5'-phospho-D-ribitylamino)uracil + NADP+ <=> 5-Amino-6-(5'-phosphoribosylamino)uracil + NADPH + H+ (R03458, EC 1.1.1.193). Catalysed by diaminohydroxyphosphoribosylaminopyrimidine deaminase / 5-amino-6-(5-phosphoribosylamino)uracil reductase: ribD.
D-Ribulose 5-phosphate <=> L-3,4-Dihydroxybutan-2-one 4-phosphate. D-Ribulose 5-phosphate <=> L-3,4-Dihydroxybutan-2-one 4-phosphate + Formate (R07281, EC 4.1.99.12). Catalysed by 3,4-dihydroxy 2-butanone 4-phosphate synthase / GTP cyclohydrolase II: ribB.
2-Methoxy-6-all-trans-polyprenyl-1,4-benzoquinol <=> 5-Methoxy-2-methyl-3-(all-trans-polyprenyl)benzene-1,4-diol. S-Adenosyl-L-methionine + 2-Methoxy-6-all-trans-polyprenyl-1,4-benzoquinol <=> S-Adenosyl-L-homocysteine + 5-Methoxy-2-methyl-3-(all-trans-polyprenyl)benzene-1,4-diol (R09737, EC 2.1.1.201). Catalysed by demethylmenaquinone methyltransferase / 2-methoxy-6-polyprenyl-1,4-benzoquinol methylase: ubiE.
D-Mannose 6-phosphate <=> D-Mannose 1-phosphate (R01818, EC 5.4.2.8). Catalysed by phosphomannomutase: glmM (HN014_20760).
Uroporphyrinogen III <=> Precorrin 2. 2 S-Adenosyl-L-methionine + Uroporphyrinogen III <=> 2 S-Adenosyl-L-homocysteine + Precorrin 2 (R03194, EC 2.1.1.107). Catalysed by uroporphyrin-III C-methyltransferase: cobA (HN014_10270), cobA (HN014_19890).
Anthraniloyl-CoA <=> 2-Methylquinolin-4-ol. Anthraniloyl-CoA + 2 Malonyl-CoA <=> 2-Methylquinolin-4-ol + 3 CO2 + 3 CoA (R12049, EC 2.3.1.-). Catalysed by acyl carrier protein: HN014_01515, HN014_06750.
2-Dehydro-3-deoxy-D-arabino-heptonate 7-phosphate <=> 3-Dehydroquinate. 2-Dehydro-3-deoxy-D-arabino-heptonate 7-phosphate <=> 3-Dehydroquinate + Orthophosphate (R03083, EC 4.2.3.4). Catalysed by 3-dehydroquinate synthase: aroB (HN014_16735).
3-Dehydroquinate <=> 3-Dehydroshikimate. 3-Dehydroquinate <=> 3-Dehydroshikimate + H2O (R03084, EC 4.2.1.10). Catalysed by 3-dehydroquinate dehydratase II: aroQ (HN014_17175).
5-O-(1-Carboxyvinyl)-3-phosphoshikimate <=> Chorismate. 5-O-(1-Carboxyvinyl)-3-phosphoshikimate <=> Chorismate + Orthophosphate (R01714, EC 4.2.3.5). Catalysed by chorismate synthase: aroC (HN014_17070).
L-Serine <=> O-Acetyl-L-serine. L-Serine + Acetyl-CoA <=> O-Acetyl-L-serine + CoA (R00586, EC 2.3.1.30). Catalysed by serine O-acetyltransferase: cysE (HN014_02215).
L-Glutamine <=> Carbamoyl phosphate. 2 ATP + L-Glutamine + HCO3- + H2O <=> 2 ADP + Orthophosphate + L-Glutamate + Carbamoyl phosphate (R00575, EC 6.3.5.5). Catalysed by carbamoyl-phosphate synthase large subunit: carB (HN014_15570); carbamoyl-phosphate synthase small subunit: carA (HN014_01910).
N-(L-Arginino)succinate <=> L-Arginine. N-(L-Arginino)succinate <=> Fumarate + L-Arginine (R01086, EC 4.3.2.1). Catalysed by argininosuccinate lyase: argH (HN014_20970).
1-(2-Carboxyphenylamino)-1-deoxy-D-ribulose 5-phosphate <=> Indoleglycerol phosphate. 1-(2-Carboxyphenylamino)-1-deoxy-D-ribulose 5-phosphate <=> Indoleglycerol phosphate + CO2 + H2O (R03508, EC 4.1.1.48). Catalysed by indole-3-glycerol phosphate synthase: trpC (HN014_00535).
3-Methyl-2-oxobutanoic acid <=> 2-Dehydropantoate. 5,10-Methylenetetrahydrofolate + 3-Methyl-2-oxobutanoic acid + H2O <=> Tetrahydrofolate + 2-Dehydropantoate (R01226, EC 2.1.2.11). Catalysed by 3-methyl-2-oxobutanoate hydroxymethyltransferase: panB (HN014_20815).
(R)-Pantoate + beta-Alanine <=> Pantothenate. ATP + (R)-Pantoate + beta-Alanine <=> AMP + Diphosphate + Pantothenate (R02473, EC 6.3.2.1). Catalysed by pantoate--beta-alanine ligase: HN014_06210.
Phenylpyruvate <=> L-Phenylalanine. L-Phenylalanine + 2-Oxoglutarate <=> Phenylpyruvate + L-Glutamate (R00694, EC 2.6.1.1, 2.6.1.9). Catalysed by aspartate aminotransferase: HN014_11160, HN014_11625; histidinol-phosphate aminotransferase: hisC.
Acyl-carrier protein + Malonyl-CoA <=> Malonyl-[acyl-carrier protein]. Malonyl-CoA + Acyl-carrier protein <=> CoA + Malonyl-[acyl-carrier protein] (R01626, EC 2.3.1.39). Catalysed by [acyl-carrier-protein] S-malonyltransferase: fabD (HN014_10135).
Acetyl-CoA <=> Malonyl-CoA. ATP + Acetyl-CoA + HCO3- <=> ADP + Orthophosphate + Malonyl-CoA (R00742, EC 6.4.1.2). Catalysed by acetyl-CoA carboxylase, biotin carboxylase subunit: accC (HN014_06520), accC (HN014_20955); acetyl-CoA carboxylase biotin carboxyl carrier protein: accB (HN014_06515).
Acetate <=> Acetyl-CoA. ATP + Acetate + CoA <=> AMP + Diphosphate + Acetyl-CoA (R00235, EC 6.2.1.1). Catalysed by acetyl-CoA synthetase: acs (HN014_05335), acs (HN014_20670).
Malonyl-CoA <=> Dodecanoyl-[acyl-carrier protein]. Malonyl-CoA + Acetyl-CoA <=> Dodecanoyl-[acyl-carrier protein] (R11671). Catalysed by 3-oxoacyl-[acyl-carrier protein] reductase: fabG (HN014_16835); [acyl-carrier-protein] S-malonyltransferase: fabD.
L-Aspartate <=> Oxaloacetate. L-Aspartate + 2-Oxoglutarate <=> Oxaloacetate + L-Glutamate (R00355, EC 2.6.1.1). Catalysed by aspartate aminotransferase: HN014_11160, HN014_11625.
Oxaloacetate <=> Phosphoenolpyruvate. ATP + Oxaloacetate <=> ADP + Phosphoenolpyruvate + CO2 (R00341, EC 4.1.1.49). Catalysed by phosphoenolpyruvate carboxykinase (ATP): pckA (HN014_05735).
Pyruvate <=> Phosphoenolpyruvate. ATP + Pyruvate <=> ADP + Phosphoenolpyruvate (R00200, EC 2.7.1.40). Catalysed by pyruvate kinase: pyk (HN014_06770).
Pyruvate <=> Acetyl-CoA. Pyruvate + CoA + NAD+ <=> Acetyl-CoA + CO2 + NADH + H+ (R00209, EC 1.2.1.104). Catalysed by pyruvate dehydrogenase E1 component subunit alpha: pdhA (HN014_02375); dihydrolipoyl dehydrogenase: lpdA; pyruvate dehydrogenase E2 component (dihydrolipoyllysine-residue acetyltransferase): HN014_02370.
L-Tyrosine <=> 3-(4-Hydroxyphenyl)pyruvate. L-Tyrosine + 2-Oxoglutarate <=> 3-(4-Hydroxyphenyl)pyruvate + L-Glutamate (R00734, EC 2.6.1.1, 2.6.1.9). Catalysed by aspartate aminotransferase: HN014_11160, HN014_11625; histidinol-phosphate aminotransferase: hisC.
Dimethylallyl diphosphate <=> tRNA containing 6-isopentenyladenosine. Dimethylallyl diphosphate + tRNA adenine <=> Diphosphate + tRNA containing 6-isopentenyladenosine (R01122, EC 2.5.1.75). Catalysed by tRNA dimethylallyltransferase: miaA (HN014_21850).
2-Oxoglutarate <=> Succinyl-CoA. 2-Oxoglutarate + CoA + NAD+ <=> Succinyl-CoA + CO2 + NADH + H+ (R08549, EC 1.2.1.105). Catalysed by dihydrolipoyl dehydrogenase: lpdA.
L-Glutamate <=> 2-Oxoglutarate. 2 L-Glutamate + NADP+ <=> L-Glutamine + 2-Oxoglutarate + NADPH + H+ (R00114, EC 1.4.1.13). Catalysed by glutamate synthase (NADPH) large chain: gltB (HN014_21340).
N-Acetyl-L-glutamate <=> N-Acetyl-L-glutamate 5-phosphate. ATP + N-Acetyl-L-glutamate <=> ADP + N-Acetyl-L-glutamate 5-phosphate (R02649, EC 2.7.2.8). Catalysed by acetylglutamate kinase: argB (HN014_20980).
Uroporphyrinogen I <=> Coproporphyrinogen I. Uroporphyrinogen I <=> Coproporphyrinogen I + 4 CO2 (R04972, EC 4.1.1.37). Catalysed by uroporphyrinogen decarboxylase: hemE.
Heme <=> Heme O. Heme + H2O + trans,trans-Farnesyl diphosphate <=> Heme O + Diphosphate (R07411, EC 2.5.1.141). Catalysed by heme o synthase: cyoE (HN014_09580).
3-Phospho-D-glycerate <=> 3-Phosphonooxypyruvate. 3-Phospho-D-glycerate + NAD+ <=> 3-Phosphonooxypyruvate + NADH + H+ (R01513, EC 1.1.1.95). Catalysed by D-3-phosphoglycerate dehydrogenase / 2-oxoglutarate reductase: HN014_16300.
O-Phospho-L-serine <=> 3-Phosphonooxypyruvate. O-Phospho-L-serine + 2-Oxoglutarate <=> 3-Phosphonooxypyruvate + L-Glutamate (R04173, EC 2.6.1.52). Catalysed by phosphoserine aminotransferase: serC (HN014_16305).
2-(2'-Methylthio)ethylmalic acid <=> 3-(2'-Methylthio)ethylmalic acid (R08620, EC 4.2.1.170). Catalysed by 3-isopropylmalate/(R)-2-methylmalate dehydratase large subunit: leuC.
2-Phospho-D-glycerate <=> Phosphoenolpyruvate. 2-Phospho-D-glycerate <=> Phosphoenolpyruvate + H2O (R00658, EC 4.2.1.11). Catalysed by enolase 1/2/3: eno (HN014_01905).
2-Phospho-D-glycerate <=> 3-Phospho-D-glycerate (R01518, EC 5.4.2.12). Catalysed by 2,3-bisphosphoglycerate-independent phosphoglycerate mutase: HN014_11770.
Ammonia <=> L-Glutamine. L-Glutamine + H2O <=> L-Glutamate + Ammonia (R00256, EC 6.3.5.5). Catalysed by carbamoyl-phosphate synthase large subunit: carB; carbamoyl-phosphate synthase small subunit: carA.
L-Proline <=> (S)-1-Pyrroline-5-carboxylate. L-Proline + NAD+ <=> (S)-1-Pyrroline-5-carboxylate + NADH + H+ (R01248, EC 1.5.1.2). Catalysed by pyrroline-5-carboxylate reductase: proC (HN014_20995).
L-Proline <=> (S)-1-Pyrroline-5-carboxylate. L-Proline + NADP+ <=> (S)-1-Pyrroline-5-carboxylate + NADPH + H+ (R01251, EC 1.5.1.2). Catalysed by pyrroline-5-carboxylate reductase: proC.
Phosphatidylserine <=> Phosphatidylethanolamine. Phosphatidylserine <=> Phosphatidylethanolamine + CO2 (R02055, EC 4.1.1.65). Catalysed by phosphatidylserine decarboxylase: HN014_06790.
L-Ornithine <=> L-Glutamate 5-semialdehyde. L-Ornithine + 2-Oxoglutarate <=> L-Glutamate 5-semialdehyde + L-Glutamate (R00667, EC 2.6.1.13). Catalysed by ornithine--oxo-acid transaminase: rocD (HN014_20590).
2-Polyprenyl-6-methoxy-1,4-benzoquinone <=> 2-Polyprenyl-3-methyl-6-methoxy-1,4-benzoquinone. 2-Polyprenyl-6-methoxy-1,4-benzoquinone + S-Adenosyl-L-methionine <=> 2-Polyprenyl-3-methyl-6-methoxy-1,4-benzoquinone + S-Adenosyl-L-homocysteine (R08774). Catalysed by demethylmenaquinone methyltransferase / 2-methoxy-6-polyprenyl-1,4-benzoquinol methylase: ubiE.
D-Fructose 6-phosphate <=> D-Fructose 1,6-bisphosphate. ATP + D-Fructose 6-phosphate <=> ADP + D-Fructose 1,6-bisphosphate (R00756, EC 2.7.1.11). Catalysed by 6-phosphofructokinase 1: pfkA (HN014_19490), pfkA (HN014_21500).
D-Fructose 1,6-bisphosphate <=> Glycerone phosphate + D-Glyceraldehyde 3-phosphate (R01068, EC 4.1.2.13). Catalysed by fructose-bisphosphate aldolase, class II: fbaA (HN014_11585).
D-Glyceraldehyde 3-phosphate <=> Glycerone phosphate (R01015, EC 5.3.1.1). Catalysed by triosephosphate isomerase (TIM): HN014_01770.
D-Glyceraldehyde 3-phosphate <=> 3-Phospho-D-glyceroyl phosphate. D-Glyceraldehyde 3-phosphate + Orthophosphate + NAD+ <=> 3-Phospho-D-glyceroyl phosphate + NADH + H+ (R01061, EC 1.2.1.12). Catalysed by glyceraldehyde 3-phosphate dehydrogenase (phosphorylating): HN014_00045.
D-Ribose 5-phosphate <=> D-Ribulose 5-phosphate (R01056, EC 5.3.1.6). Catalysed by ribose 5-phosphate isomerase B: rpiB (HN014_07035).
D-Glyceraldehyde 3-phosphate + Sedoheptulose 7-phosphate <=> D-Erythrose 4-phosphate + D-Fructose 6-phosphate. Sedoheptulose 7-phosphate + D-Glyceraldehyde 3-phosphate <=> D-Erythrose 4-phosphate + D-Fructose 6-phosphate (R08575, EC 2.2.1.2). Catalysed by transaldolase: fsa (HN014_11435), fsa (HN014_15760).
D-Fructose 6-phosphate <=> D-Fructose 1,6-bisphosphate. D-Fructose 1,6-bisphosphate + H2O <=> D-Fructose 6-phosphate + Orthophosphate (R00762, EC 3.1.3.11). Catalysed by fructose-1,6-bisphosphatase I: fbp (HN014_08510).
2-Oxoadipate <=> Glutaryl-CoA. 2-Oxoadipate + CoA + NAD+ <=> Glutaryl-CoA + CO2 + NADH + H+ (R01933, EC 1.2.1.-). Catalysed by dihydrolipoyl dehydrogenase: lpdA.
S-Adenosyl-L-methionine <=> S-Adenosylmethioninamine. S-Adenosyl-L-methionine + H+ <=> S-Adenosylmethioninamine + CO2 (R00178, EC 4.1.1.50). Catalysed by S-adenosylmethionine decarboxylase: speD (HN014_07535).
L-Arginine <=> Urea + L-Ornithine. L-Arginine + H2O <=> L-Ornithine + Urea (R00551, EC 3.5.3.1). Catalysed by arginase: HN014_01895.
N1-(3-Aminopropyl)agmatine <=> Spermidine. N1-(3-Aminopropyl)agmatine + H2O <=> Spermidine + Urea (R10347, EC 3.5.3.24). Catalysed by N1-aminopropylagmatine ureohydrolase: speB (HN014_13705).
Propanoyl-CoA <=> (S)-Methylmalonyl-CoA. ATP + Propanoyl-CoA + HCO3- <=> ADP + Orthophosphate + (S)-Methylmalonyl-CoA (R01859, EC 6.4.1.3). Catalysed by propionyl-CoA carboxylase beta subunit: HN014_20960.
(S)-Malate <=> Fumarate. (S)-Malate <=> Fumarate + H2O (R01082, EC 4.2.1.2). Catalysed by fumarate hydratase, class II: fumC (HN014_15970).
alpha-D-Glucose 6-phosphate <=> beta-D-Glucose 6-phosphate (R02739, EC 5.3.1.9). Catalysed by glucose-6-phosphate isomerase: pgi (HN014_06400).
alpha-D-Glucose 6-phosphate <=> beta-D-Fructose 6-phosphate (R02740, EC 5.3.1.9). Catalysed by glucose-6-phosphate isomerase: pgi.
alpha-D-Glucose 6-phosphate <=> D-Fructose 6-phosphate (R13199, EC 5.3.1.9). Catalysed by glucose-6-phosphate isomerase: pgi.
D-Glucose 6-phosphate <=> D-Fructose 6-phosphate (R00771, EC 5.3.1.9). Catalysed by glucose-6-phosphate isomerase: pgi.
Succinate <=> Succinyl-CoA. ATP + Succinate + CoA <=> ADP + Orthophosphate + Succinyl-CoA (R00405, EC 6.2.1.5). Catalysed by succinyl-CoA synthetase alpha subunit: sucD (HN014_16825); succinyl-CoA synthetase beta subunit: sucC (HN014_12530).
Fe-coproporphyrin III <=> Coproporphyrin III. Fe-coproporphyrin III + 2 H+ <=> Coproporphyrin III + Fe2+ (R11329, EC 4.99.1.9). Catalysed by protoporphyrin/coproporphyrin ferrochelatase: hemH.
IMP <=> 1-(5'-Phosphoribosyl)-5-formamido-4-imidazolecarboxamide. IMP + H2O <=> 1-(5'-Phosphoribosyl)-5-formamido-4-imidazolecarboxamide (R01127, EC 3.5.4.10). Catalysed by phosphoribosylaminoimidazolecarboxamide formyltransferase / IMP cyclohydrolase: purH (HN014_09160).
IMP <=> Xanthosine 5'-phosphate. IMP + NAD+ + H2O <=> Xanthosine 5'-phosphate + NADH + H+ (R01130, EC 1.1.1.205). Catalysed by IMP dehydrogenase: guaB (HN014_12950).
Xanthosine 5'-phosphate <=> Xanthosine. Xanthosine 5'-phosphate + H2O <=> Xanthosine + Orthophosphate (R02719, EC 3.1.3.5). Catalysed by 5'/3'-nucleotidase: surE (HN014_09110).
Xanthosine <=> Xanthine. Xanthosine + Orthophosphate <=> Xanthine + alpha-D-Ribose 1-phosphate (R02297, EC 2.4.2.1). Catalysed by purine-nucleoside phosphorylase: HN014_04905.
Sulfate <=> Adenylyl sulfate. ATP + Sulfate <=> Diphosphate + Adenylyl sulfate (R00529, EC 2.7.7.4). Catalysed by sulfate adenylyltransferase subunit 2: cysD (HN014_10255).
L-Asparagine <=> L-Aspartate. ATP + L-Aspartate + L-Glutamine + H2O <=> AMP + Diphosphate + L-Asparagine + L-Glutamate (R00578, EC 6.3.5.4). Catalysed by asparagine synthase (glutamine-hydrolysing): asnB (HN014_11960), asnB (HN014_18735).
N-Acetylornithine <=> L-Ornithine. N-Acetylornithine + H2O <=> Acetate + L-Ornithine (R00669, EC 3.5.1.16). Catalysed by acetylornithine deacetylase: HN014_20975.
5-Phosphoribosylamine <=> 5'-Phosphoribosylglycinamide. ATP + 5-Phosphoribosylamine + Glycine <=> ADP + Orthophosphate + 5'-Phosphoribosylglycinamide (R04144, EC 6.3.4.13). Catalysed by phosphoribosylamine---glycine ligase: purD (HN014_07280).
5'-Phosphoribosyl-N-formylglycinamide <=> 2-(Formamido)-N1-(5'-phosphoribosyl)acetamidine. ATP + 5'-Phosphoribosyl-N-formylglycinamide + L-Glutamine + H2O <=> ADP + Orthophosphate + 2-(Formamido)-N1-(5'-phosphoribosyl)acetamidine + L-Glutamate (R04463, EC 6.3.5.3). Catalysed by phosphoribosylformylglycinamidine synthase: purL (HN014_15460).
5-Carboxyamino-1-(5-phospho-D-ribosyl)imidazole <=> 1-(5-Phospho-D-ribosyl)-5-amino-4-imidazolecarboxylate (R07405, EC 5.4.99.18). Catalysed by 5-(carboxyamino)imidazole ribonucleotide mutase: purE (HN014_02240).
1-(5-Phospho-D-ribosyl)-5-amino-4-imidazolecarboxylate <=> 1-(5'-Phosphoribosyl)-5-amino-4-(N-succinocarboxamide)-imidazole. ATP + 1-(5-Phospho-D-ribosyl)-5-amino-4-imidazolecarboxylate + L-Aspartate <=> ADP + Orthophosphate + 1-(5'-Phosphoribosyl)-5-amino-4-(N-succinocarboxamide)-imidazole (R04591, EC 6.3.2.6). Catalysed by phosphoribosylaminoimidazole-succinocarboxamide synthase: HN014_21280.
1-(5'-Phosphoribosyl)-5-amino-4-(N-succinocarboxamide)-imidazole <=> 1-(5'-Phosphoribosyl)-5-amino-4-imidazolecarboxamide. 1-(5'-Phosphoribosyl)-5-amino-4-(N-succinocarboxamide)-imidazole <=> Fumarate + 1-(5'-Phosphoribosyl)-5-amino-4-imidazolecarboxamide (R04559, EC 4.3.2.2). Catalysed by adenylosuccinate lyase: purB (HN014_15680).
1-(5'-Phosphoribosyl)-5-amino-4-imidazolecarboxamide <=> 1-(5'-Phosphoribosyl)-5-formamido-4-imidazolecarboxamide. 10-Formyltetrahydrofolate + 1-(5'-Phosphoribosyl)-5-amino-4-imidazolecarboxamide <=> Tetrahydrofolate + 1-(5'-Phosphoribosyl)-5-formamido-4-imidazolecarboxamide (R04560, EC 2.1.2.3). Catalysed by phosphoribosylaminoimidazolecarboxamide formyltransferase / IMP cyclohydrolase: purH.
2-Octaprenyl-6-methoxy-1,4-benzoquinone <=> 2-Octaprenyl-3-methyl-6-methoxy-1,4-benzoquinone. 2-Octaprenyl-6-methoxy-1,4-benzoquinone + S-Adenosyl-L-methionine <=> 2-Octaprenyl-3-methyl-6-methoxy-1,4-benzoquinone + S-Adenosyl-L-homocysteine (R04990). Catalysed by demethylmenaquinone methyltransferase / 2-methoxy-6-polyprenyl-1,4-benzoquinol methylase: ubiE.
Enzyme N6-(dihydrolipoyl)lysine + NAD+ <=> Enzyme N6-(lipoyl)lysine + NADH + H+ (R07618, EC 1.8.1.4). Catalysed by dihydrolipoyl dehydrogenase: lpdA.
(2E)-3-(4-Hydroxyphenyl)-2-isocyanoprop-2-enoate <=> Paerucumarin (R12884). Catalysed by paerucumarin biosynthesis protein PvcC: HN014_11135.

## Modules complete in this genome
Lysine biosynthesis, DAP aminotransferase pathway, aspartate => lysine (M00527)
Valine/isoleucine biosynthesis, pyruvate => valine / 2-oxobutanoate => isoleucine (M00019)
Cysteine biosynthesis, serine => cysteine (M00021)
Tryptophan biosynthesis, chorismate => tryptophan (M00023)
Histidine biosynthesis, PRPP => histidine (M00026)
Glyoxylate cycle (M00012)
Pantothenate biosynthesis, valine/L-aspartate => pantothenate (M00119)
Heme biosynthesis, plants and bacteria, glutamate => heme (M00121)
Leucine biosynthesis, 2-oxoisovalerate => 2-oxoisocaproate (M00432)
dTDP-L-Rha biosynthesis, Glc-1P => dTDP-L-Rha (M00793)
